A KEGG organism pathway
Organism: Campylobacter jejuni subsp. jejuni M1 (Prokaryotes > Bacteria > Campylobacterota > Campylobacter) (part 5 of 5)
Projected from a reference pathway through KEGG orthologs, so not all of it need apply to this organism.

Further reactions
CMP <=> Cytidine. CMP + H2O <=> Cytidine + Orthophosphate (R00511, EC 3.1.3.5). Catalysed by 5'/3'-nucleotidase: surE.
dCTP <=> dUTP. dCTP + H2O <=> dUTP + Ammonia (R02325, EC 3.5.4.13). Catalysed by dCTP deaminase: dcd (CJM1_1274).
dUDP <=> dUMP. ATP + dUMP <=> ADP + dUDP (R02098, EC 2.7.4.9). Catalysed by dTMP kinase: tmk.
L-Serine <=> D-Serine (R00589, EC 5.1.1.10). Catalysed by amino-acid racemase: CJM1_0084.
L-Serine <=> Dehydroalanine. L-Serine <=> Dehydroalanine + H2O (R00590, EC 4.3.1.17). Catalysed by L-serine dehydratase: sdaA.
L-Serine <=> 5,10-Methylenetetrahydromethanopterin. L-Serine + 5,6,7,8-Tetrahydromethanopterin <=> 5,10-Methylenetetrahydromethanopterin + Glycine + H2O (R09099, EC 2.1.2.1). Catalysed by glycine hydroxymethyltransferase: glyA1.
Uroporphyrinogen I <=> Coproporphyrinogen I. Uroporphyrinogen I <=> Coproporphyrinogen I + 4 CO2 (R04972, EC 4.1.1.37). Catalysed by uroporphyrinogen decarboxylase: hemE.
Hydroxyproline <=> L-1-Pyrroline-3-hydroxy-5-carboxylate. Hydroxyproline + NAD+ <=> L-1-Pyrroline-3-hydroxy-5-carboxylate + NADH + H+ (R03291, EC 1.5.1.2). Catalysed by pyrroline-5-carboxylate reductase: proC.
Hydroxyproline <=> L-1-Pyrroline-3-hydroxy-5-carboxylate. Hydroxyproline + NADP+ <=> L-1-Pyrroline-3-hydroxy-5-carboxylate + NADPH + H+ (R03293, EC 1.5.1.2). Catalysed by pyrroline-5-carboxylate reductase: proC.
alpha-D-Ribose 1-phosphate <=> D-Ribose 5-phosphate (R01057, EC 5.4.2.2). Catalysed by phosphomannomutase / phosphoglucomutase: algC.
UMP <=> UTP. UTP + H2O <=> UMP + Diphosphate (R00662, EC 3.6.1.-). Catalysed by nucleoside triphosphate pyrophosphatase: maf.
UMP <=> Uridine. UMP + H2O <=> Uridine + Orthophosphate (R00963, EC 3.1.3.5). Catalysed by 5'/3'-nucleotidase: surE.
UMP <=> Uracil. UMP + Diphosphate <=> Uracil + 5-Phospho-alpha-D-ribose 1-diphosphate (R00966, EC 2.4.2.9). Catalysed by uracil phosphoribosyltransferase: upp (CJM1_1268).
Thiamin diphosphate <=> Thiamin triphosphate. Thiamin diphosphate + ADP <=> Thiamin triphosphate + AMP (R11319, EC 2.7.4.3). Catalysed by adenylate kinase: adk.
Inositol 1-phosphate <=> myo-Inositol. Inositol 1-phosphate + H2O <=> myo-Inositol + Orthophosphate (R01185, EC 3.1.3.25). Catalysed by myo-inositol-1(or 4)-monophosphatase: CJM1_0127.
2-Polyprenyl-6-methoxy-1,4-benzoquinone <=> 2-Polyprenyl-3-methyl-6-methoxy-1,4-benzoquinone. 2-Polyprenyl-6-methoxy-1,4-benzoquinone + S-Adenosyl-L-methionine <=> 2-Polyprenyl-3-methyl-6-methoxy-1,4-benzoquinone + S-Adenosyl-L-homocysteine (R08774). Catalysed by demethylmenaquinone methyltransferase / 2-methoxy-6-polyprenyl-1,4-benzoquinol methylase: ubiE.
Links Ubiquinol and Ubiquinone. 2 Ubiquinol + Oxygen + 4 H+ <=> 2 Ubiquinone + 2 H2O + 4 H+ (R11325, EC 7.1.1.7). Catalysed by cytochrome bd ubiquinol oxidase subunit I: cydA (CJM1_0081); cytochrome bd ubiquinol oxidase subunit II: cydB (CJM1_0082).
meso-2,6-Diaminoheptanedioate <=> UDP-N-acetylmuramoyl-L-alanyl-gamma-D-glutamyl-meso-2,6-diaminopimelate. ATP + UDP-N-acetylmuramoyl-L-alanyl-D-glutamate + meso-2,6-Diaminoheptanedioate <=> ADP + Orthophosphate + UDP-N-acetylmuramoyl-L-alanyl-gamma-D-glutamyl-meso-2,6-diaminopimelate (R02788, EC 6.3.2.13). Catalysed by UDP-N-acetylmuramoyl-L-alanyl-D-glutamate--2,6-diaminopimelate ligase: murE (CJM1_1583).
UDP-N-acetylmuramoyl-L-alanyl-gamma-D-glutamyl-meso-2,6-diaminopimelate <=> UDP-N-acetylmuramoyl-L-alanyl-D-glutamyl-6-carboxy-L-lysyl-D-alanyl-D-alanine. ATP + UDP-N-acetylmuramoyl-L-alanyl-gamma-D-glutamyl-meso-2,6-diaminopimelate + D-Alanyl-D-alanine <=> ADP + Orthophosphate + UDP-N-acetylmuramoyl-L-alanyl-D-glutamyl-6-carboxy-L-lysyl-D-alanyl-D-alanine (R04617, EC 6.3.2.10). Catalysed by UDP-N-acetylmuramoyl-tripeptide--D-alanyl-D-alanine ligase: murF (CJM1_0771).
UDP-N-acetylmuramoyl-L-alanyl-D-glutamyl-6-carboxy-L-lysyl-D-alanyl-D-alanine <=> Undecaprenyl-diphospho-N-acetylmuramoyl-L-alanyl-D-glutamyl-meso-2,6-diaminopimeloyl-D-alanyl-D-alanine. UDP-N-acetylmuramoyl-L-alanyl-D-glutamyl-6-carboxy-L-lysyl-D-alanyl-D-alanine + di-trans,poly-cis-Undecaprenyl phosphate <=> UMP + Undecaprenyl-diphospho-N-acetylmuramoyl-L-alanyl-D-glutamyl-meso-2,6-diaminopimeloyl-D-alanyl-D-alanine (R05630, EC 2.7.8.13). Catalysed by phospho-N-acetylmuramoyl-pentapeptide-transferase: mraY (CJM1_0417).
Undecaprenyl-diphospho-N-acetylmuramoyl-L-alanyl-D-glutamyl-meso-2,6-diaminopimeloyl-D-alanyl-D-alanine <=> Undecaprenyl-diphospho-N-acetylmuramoyl-(N-acetylglucosamine)-L-alanyl-D-glutamyl-meso-2,6-diaminopimeloyl-D-alanyl-D-alanine. Undecaprenyl-diphospho-N-acetylmuramoyl-L-alanyl-D-glutamyl-meso-2,6-diaminopimeloyl-D-alanyl-D-alanine + UDP-N-acetyl-alpha-D-glucosamine <=> Undecaprenyl-diphospho-N-acetylmuramoyl-(N-acetylglucosamine)-L-alanyl-D-glutamyl-meso-2,6-diaminopimeloyl-D-alanyl-D-alanine + UDP (R05032, EC 2.4.1.227). Catalysed by UDP-N-acetylglucosamine--N-acetylmuramyl-(pentapeptide) pyrophosphoryl-undecaprenol N-acetylglucosamine transferase: murG (CJM1_1014).
3-Indoleacetonitrile <=> Indole-3-acetate. 3-Indoleacetonitrile + 2 H2O <=> Indole-3-acetate + Ammonia (R03093, EC 3.5.5.1). Catalysed by nitrilase: CJM1_1034.
3-Hydroxyanthranilate <=> Cinnavalininate. 2 3-Hydroxyanthranilate + 4 Oxygen <=> Cinnavalininate + 2 Superoxide + 2 Hydrogen peroxide + 2 H+ (R02670, EC 1.11.1.6). Catalysed by catalase: katA (CJM1_1346).
Nicotinate D-ribonucleotide <=> Nicotinate. Nicotinate D-ribonucleotide + Diphosphate + ADP + Orthophosphate <=> Nicotinate + 5-Phospho-alpha-D-ribose 1-diphosphate + ATP + H2O + H+ (R01724, EC 6.3.4.21). Catalysed by nicotinate phosphoribosyltransferase: pncB (CJM1_0213).
Nicotinate D-ribonucleotide <=> Nicotinate D-ribonucleoside. Nicotinate D-ribonucleotide + H2O <=> Nicotinate D-ribonucleoside + Orthophosphate (R03346, EC 3.1.3.5). Catalysed by 5'/3'-nucleotidase: surE.
NAD+ <=> NADP+. ATP + NAD+ <=> ADP + NADP+ (R00104, EC 2.7.1.23). Catalysed by NAD+ kinase: ppnK (CJM1_0616).
NAD+ <=> Nicotinamide. NAD+ + Histone N6-acetyl-L-lysine + H2O <=> Nicotinamide + Histone-L-lysine + O-Acetyl-ADP-ribose + H+ (R10633, EC 2.3.1.286). Catalysed by NAD-dependent protein deacetylase/lipoamidase: npdA (CJM1_1029).
NAD+ <=> Nicotinamide. NAD+ + Protein N6-acetyl-L-lysine + H2O <=> Nicotinamide + Protein lysine + O-Acetyl-ADP-ribose + H+ (R10634, EC 2.3.1.286). Catalysed by NAD-dependent protein deacetylase/lipoamidase: npdA.
dGDP <=> dGTP. dGTP + Pyruvate <=> dGDP + Phosphoenolpyruvate (R01858, EC 2.7.1.40). Catalysed by pyruvate kinase: pyk.
dGDP <=> dGMP. ATP + dGMP <=> ADP + dGDP (R02090, EC 2.7.4.8). Catalysed by guanylate kinase: gmk.
L-Alanine <=> D-Alanine (R00401, EC 5.1.1.1). Catalysed by alanine racemase: alr (CJM1_0871).
Formate <=> CO2. Formate + NAD+ <=> H+ + CO2 + NADH (R00519, EC 1.17.1.9). Catalysed by formate dehydrogenase major subunit: fdhA (CJM1_1455); formate dehydrogenase iron-sulfur subunit: fdhB1 (CJM1_1454); formate dehydrogenase subunit gamma: fdhC (CJM1_1453).
L-Arginine <=> D-Arginine (R00567, EC 5.1.1.10). Catalysed by amino-acid racemase: CJM1_0084.
Indole <=> L-Tryptophan. L-Serine + Indole <=> L-Tryptophan + H2O (R00674, EC 4.2.1.20). Catalysed by tryptophan synthase alpha chain: trpA; tryptophan synthase beta chain: tsb1.
O-Phospho-L-serine <=> L-Cysteine. O-Phospho-L-serine + Hydrogen sulfide <=> L-Cysteine + Orthophosphate (R07274, EC 2.5.1.47). Catalysed by cysteine synthase: cysM.
Thiamine <=> 5-(2-Hydroxyethyl)-4-methylthiazole + 4-Amino-5-hydroxymethyl-2-methylpyrimidine. Thiamine + H2O <=> 4-Amino-5-hydroxymethyl-2-methylpyrimidine + 5-(2-Hydroxyethyl)-4-methylthiazole + H+ (R02133, EC 3.5.99.2). Catalysed by thiaminase (transcriptional activator TenA): CJM1_0424.
4-Amino-5-aminomethyl-2-methylpyrimidine <=> 4-Amino-5-hydroxymethyl-2-methylpyrimidine. 4-Amino-5-aminomethyl-2-methylpyrimidine + H2O <=> 4-Amino-5-hydroxymethyl-2-methylpyrimidine + Ammonia (R09993, EC 3.5.99.2). Catalysed by thiaminase (transcriptional activator TenA): CJM1_0424.
dTTP <=> dTMP. dTTP + H2O <=> dTMP + Diphosphate (R11323, EC 3.6.1.-). Catalysed by nucleoside triphosphate pyrophosphatase: maf.
Thymidine <=> dTMP. dTMP + H2O <=> Thymidine + Orthophosphate (R01569, EC 3.1.3.5). Catalysed by 5'/3'-nucleotidase: surE.
7,8-Diaminononanoate <=> 8-Amino-7-(carboxyamino)nonanoate. 7,8-Diaminononanoate + CO2 <=> 8-Amino-7-(carboxyamino)nonanoate (R12933, EC 6.3.3.3). Catalysed by dethiobiotin synthetase: bioD.
Biotin <=> Biotinyl-5'-AMP. ATP + Biotin <=> Diphosphate + Biotinyl-5'-AMP (R01074, EC 6.3.4.15). Catalysed by BirA family transcriptional regulator, biotin operon repressor / biotin---[acetyl-CoA-carboxylase] ligase: birA (CJM1_0098).
Biotinyl-5'-AMP <=> Holo-[carboxylase]. Biotinyl-5'-AMP + Apo-[carboxylase] <=> AMP + Holo-[carboxylase] (R05145, EC 6.3.4.15). Catalysed by BirA family transcriptional regulator, biotin operon repressor / biotin---[acetyl-CoA-carboxylase] ligase: birA.
HCO3- <=> CO2. HCO3- + H+ <=> CO2 + H2O (R10092, EC 4.2.1.1). Catalysed by carbonic anhydrase: cynT (CJM1_0220).
Reduced FMN <=> Prenylated FMNH2. Dimethylallyl phosphate + Reduced FMN <=> Prenylated FMNH2 + Orthophosphate (R11225, EC 2.5.1.129). Catalysed by flavin prenyltransferase: CJM1_0742.
Trimethylamine <=> Trimethylamine N-oxide. Trimethylamine + 2 Ferricytochrome c + H2O <=> Trimethylamine N-oxide + 2 Ferrocytochrome c + 2 H+ (R02560, EC 1.7.2.3). Catalysed by trimethylamine-N-oxide reductase (cytochrome c): torZ (CJM1_0248).
Molybdoenzyme molybdenum cofactor <=> Guanylyl molybdenum cofactor. Molybdoenzyme molybdenum cofactor + GTP <=> Guanylyl molybdenum cofactor + Diphosphate (R11581, EC 2.7.7.77). Catalysed by molybdenum cofactor guanylyltransferase: mobA (CJM1_1308).
5-Oxoproline <=> L-Glutamate. ATP + 5-Oxoproline + 2 H2O <=> ADP + Orthophosphate + L-Glutamate (R00251, EC 3.5.2.9). Catalysed by 5-oxoprolinase (ATP-hydrolysing) subunit A: lamB (CJM1_1482).
Propanoate <=> Propanoyl-CoA. ATP + Propanoate + CoA <=> AMP + Diphosphate + Propanoyl-CoA (R00925, EC 6.2.1.1). Catalysed by acetyl-CoA synthetase: acsA.
Propanoate <=> Propanoyl phosphate. ATP + Propanoate <=> ADP + Propanoyl phosphate (R01353, EC 2.7.2.1). Catalysed by acetate kinase: ackA.
myo-Inositol 4-phosphate <=> myo-Inositol. myo-Inositol 4-phosphate + H2O <=> myo-Inositol + Orthophosphate (R01186, EC 3.1.3.25). Catalysed by myo-inositol-1(or 4)-monophosphatase: CJM1_0127.
Agmatine <=> N-Carbamoylputrescine. Agmatine + H2O <=> N-Carbamoylputrescine + Ammonia (R01416, EC 3.5.3.12). Catalysed by agmatine deiminase: CJM1_0928.
N-Carbamoylputrescine <=> Putrescine. N-Carbamoylputrescine + H2O <=> Putrescine + CO2 + Ammonia (R01152, EC 3.5.1.53). Catalysed by N-carbamoylputrescine amidase: CJM1_0926.
Agmatine <=> N1-[(S)-3-amino-3-carboxypropyl]agmatine. N1-[(S)-3-amino-3-carboxypropyl]agmatine + NADP+ + H2O <=> Agmatine + L-Aspartate 4-semialdehyde + NADPH + H+ (R13291, EC 1.5.1.55). Catalysed by carboxyaminopropylagmatine dehydrogenase: lys1 (CJM1_0172).
N1-[(S)-3-amino-3-carboxypropyl]agmatine <=> N1-(3-Aminopropyl)agmatine. N1-[(S)-3-amino-3-carboxypropyl]agmatine <=> N1-(3-Aminopropyl)agmatine + CO2 (R13284, EC 4.1.1.127). Catalysed by carboxyaminopropylagmatine decarboxylase: nspC (CJM1_1459).
L-Glutamate 5-semialdehyde <=> L-Glutamate. L-Glutamate 5-semialdehyde + NAD+ + H2O <=> L-Glutamate + NADH + H+ (R00245, EC 1.2.1.88). Catalysed by RHH-type transcriptional regulator, proline utilization regulon repressor / proline dehydrogenase / delta 1-pyrroline-5-carboxylate dehydrogenase: putA.
3'-Phosphoadenylyl sulfate <=> Adenylyl sulfate. 3'-Phosphoadenylyl sulfate + H2O <=> Adenylyl sulfate + Orthophosphate (R00508, EC 3.1.3.7). Catalysed by 3'(2'), 5'-bisphosphate nucleotidase: cysQ (CJM1_1624).
UDP-L-arabinose <=> UDP-L-arabinofuranose (R09009, EC 5.4.99.9). Catalysed by UDP-galactopyranose mutase: glf.
sn-Glycerol 3-phosphate <=> Glycerone phosphate. sn-Glycerol 3-phosphate + NAD+ <=> Glycerone phosphate + NADH + H+ (R00842, EC 1.1.1.94). Catalysed by glycerol-3-phosphate dehydrogenase (NAD(P)+): gpsA (CJM1_1178).
sn-Glycerol 3-phosphate <=> Glycerone phosphate. sn-Glycerol 3-phosphate + NADP+ <=> Glycerone phosphate + NADPH + H+ (R00844, EC 1.1.1.94). Catalysed by glycerol-3-phosphate dehydrogenase (NAD(P)+): gpsA.
sn-Glycerol 3-phosphate <=> 1-Acyl-sn-glycerol 3-phosphate. Acyl phosphate + sn-Glycerol 3-phosphate <=> 1-Acyl-sn-glycerol 3-phosphate + Orthophosphate (R12241, EC 2.3.1.275). Catalysed by acyl phosphate:glycerol-3-phosphate acyltransferase: CJM1_0336.
1-Organyl-2-lyso-sn-glycero-3-phosphocholine <=> 1-Radyl-2-acyl-sn-glycero-3-phosphocholine. 1-Radyl-2-acyl-sn-glycero-3-phosphocholine + H2O <=> 1-Organyl-2-lyso-sn-glycero-3-phosphocholine + Carboxylate (R07387, EC 3.1.1.4). Catalysed by phospholipase A1/A2: pldA.
1,2-Diacyl-sn-glycerol <=> Phosphatidate. ATP + 1,2-Diacyl-sn-glycerol <=> ADP + Phosphatidate (R02240, EC 2.7.1.107). Catalysed by diacylglycerol kinase (ATP): dgkA (CJM1_0240).
1-Aminocyclopropane-1-carboxylate <=> 2-Oxobutanoate. 1-Aminocyclopropane-1-carboxylate + H2O <=> 2-Oxobutanoate + Ammonia (R00997, EC 3.5.99.7). Catalysed by 1-aminocyclopropane-1-carboxylate deaminase: CJM1_0577.
CDP-diacylglycerol <=> Phosphatidylglycerophosphate. CDP-diacylglycerol + sn-Glycerol 3-phosphate <=> CMP + Phosphatidylglycerophosphate (R01801, EC 2.7.8.5). Catalysed by CDP-diacylglycerol---glycerol-3-phosphate 3-phosphatidyltransferase: pgsA (CJM1_1043).
Phosphatidylglycerophosphate <=> Phosphatidylglycerol. Phosphatidylglycerophosphate + H2O <=> Phosphatidylglycerol + Orthophosphate (R02029, EC 3.1.3.27). Catalysed by phosphatidylglycerophosphatase A: pgpA (CJM1_1547).
D-Glucose 6-phosphate <=> D-Fructose 6-phosphate (R00771, EC 5.3.1.9). Catalysed by glucose-6-phosphate isomerase: pgi.
Glutathione <=> Cys-Gly. Glutathione + H2O <=> Cys-Gly + L-Glutamate (R00494, EC 3.4.19.13). Catalysed by gamma-glutamyltranspeptidase / glutathione hydrolase: ggt (CJM1_0038).
Cys-Gly <=> Glycine + L-Cysteine. Cys-Gly + H2O <=> L-Cysteine + Glycine (R00899, EC 3.4.11.1, 3.4.13.-). Catalysed by leucyl aminopeptidase: pepA (CJM1_0893); dipeptidase D: CJM1_0954, pepD (CJM1_0955).
Glutathione <=> (5-L-Glutamyl)-L-amino acid. Glutathione + L-Amino acid <=> Cys-Gly + (5-L-Glutamyl)-L-amino acid (R01262, EC 2.3.2.2). Catalysed by gamma-glutamyltranspeptidase / glutathione hydrolase: ggt.
R-S-Glutathione <=> R-S-Cysteinylglycine. R-S-Glutathione + H2O <=> R-S-Cysteinylglycine + L-Glutamate (R03916, EC 2.3.2.2). Catalysed by gamma-glutamyltranspeptidase / glutathione hydrolase: ggt.
R-S-Cysteinylglycine <=> S-Substituted L-cysteine. R-S-Cysteinylglycine + H2O <=> S-Substituted L-cysteine + Glycine (R04951, EC 3.4.11.1, 3.4.13.-). Catalysed by leucyl aminopeptidase: pepA; dipeptidase D: CJM1_0954, pepD.
Nitroalkane <=> Nitrite. Ethylnitronate + Oxygen + Reduced FMN <=> Acetaldehyde + Nitrite + FMN + H2O (R00025, EC 1.13.12.16). Catalysed by nitronate monooxygenase: CJM1_1251.
L-Asparagine <=> L-Aspartate. L-Asparagine + H2O <=> L-Aspartate + Ammonia (R00485, EC 3.5.1.1). Catalysed by L-asparaginase: ansA (CJM1_0027).
Nitrile <=> Ammonia. Nitrile + 2 H2O <=> Carboxylate + Ammonia (R00540, EC 3.5.5.1). Catalysed by nitrilase: CJM1_1034.
ITP <=> IMP. ITP + H2O <=> IMP + Diphosphate (R00720, EC 3.6.1.66). Catalysed by XTP/dITP diphosphohydrolase: CJM1_1336.
ITP <=> IDP. ATP + IDP <=> ADP + ITP (R00722, EC 2.7.4.6). Catalysed by nucleoside-diphosphate kinase: ndk.
Ethanol <=> Acetaldehyde. Ethanol + NADP+ <=> Acetaldehyde + NADPH + H+ (R00746, EC 1.1.1.2). Catalysed by alcohol dehydrogenase (NADP+): cad (CJM1_1489).
Acyl-[acyl-carrier protein] <=> trans-2,3-Dehydroacyl-[acyl-carrier protein]. Acyl-[acyl-carrier protein] + NADP+ <=> trans-2,3-Dehydroacyl-[acyl-carrier protein] + NADPH + H+ (R01404, EC 1.3.1.10). Catalysed by enoyl-[acyl-carrier protein] reductase I: fabI.
Deoxycytidine <=> dCMP. dCMP + H2O <=> Deoxycytidine + Orthophosphate (R01664, EC 3.1.3.5). Catalysed by 5'/3'-nucleotidase: surE.
(R)-S-Lactoylglutathione <=> (R)-Lactate. (R)-S-Lactoylglutathione + H2O <=> Glutathione + (R)-Lactate (R01736, EC 3.1.2.6). Catalysed by hydroxyacylglutathione hydrolase: glx2 (CJM1_0786).
Arachidonate <=> Phosphatidylcholine. Phosphatidylcholine + H2O <=> 1-Acyl-sn-glycero-3-phosphocholine + Arachidonate (R01317, EC 3.1.1.4). Catalysed by phospholipase A1/A2: pldA.
Nicotinamide-beta-riboside <=> Nicotinamide D-ribonucleotide. Nicotinamide D-ribonucleotide + H2O <=> Nicotinamide-beta-riboside + Orthophosphate (R02323, EC 3.1.3.5). Catalysed by 5'/3'-nucleotidase: surE.
Nicotinamide D-ribonucleotide <=> NAD+. ATP + Nicotinamide D-ribonucleotide <=> Diphosphate + NAD+ (R00137, EC 2.7.7.18). Catalysed by nicotinate-nucleotide adenylyltransferase: nadD.
Nicotinamide D-ribonucleotide <=> Nicotinate D-ribonucleotide. Nicotinamide D-ribonucleotide + H2O <=> Nicotinate D-ribonucleotide + Ammonia (R02322, EC 3.5.1.42). Catalysed by nicotinamide-nucleotide amidase: cinA (CJM1_1039).
Deoxyuridine <=> dUMP. dUMP + H2O <=> Deoxyuridine + Orthophosphate (R02102, EC 3.1.3.5). Catalysed by 5'/3'-nucleotidase: surE.
beta-D-Fructose 6-phosphate <=> alpha-D-Glucose 6-phosphate. alpha-D-Glucose 6-phosphate <=> beta-D-Fructose 6-phosphate (R02740, EC 5.3.1.9). Catalysed by glucose-6-phosphate isomerase: pgi.
3-Oxoacyl-[acyl-carrier protein] <=> (3R)-3-Hydroxyacyl-[acyl-carrier protein]. (3R)-3-Hydroxyacyl-[acyl-carrier protein] + NADP+ <=> 3-Oxoacyl-[acyl-carrier protein] + NADPH + H+ (R02767, EC 1.1.1.100). Catalysed by 3-oxoacyl-[acyl-carrier protein] reductase: fabG.
(3R)-3-Hydroxyacyl-[acyl-carrier protein] <=> trans-2,3-Dehydroacyl-[acyl-carrier protein]. (3R)-3-Hydroxyacyl-[acyl-carrier protein] <=> trans-2,3-Dehydroacyl-[acyl-carrier protein] + H2O (R10208, EC 4.2.1.59). Catalysed by 3-hydroxyacyl-[acyl-carrier-protein] dehydratase: fabZ.
UDP-N-acetylmuramoyl-L-alanine <=> UDP-N-acetylmuramoyl-L-alanyl-D-glutamate. ATP + UDP-N-acetylmuramoyl-L-alanine + D-Glutamate <=> ADP + Orthophosphate + UDP-N-acetylmuramoyl-L-alanyl-D-glutamate (R02783, EC 6.3.2.9). Catalysed by UDP-N-acetylmuramoylalanine--D-glutamate ligase: murD (CJM1_0416).
UDP-N-acetylmuramoyl-L-alanyl-gamma-D-glutamyl-L-lysine <=> UDPMurNAc(oyl-L-Ala-D-gamma-Glu-L-Lys-D-Ala-D-Ala). ATP + UDP-N-acetylmuramoyl-L-alanyl-gamma-D-glutamyl-L-lysine + D-Alanyl-D-alanine <=> ADP + Orthophosphate + UDPMurNAc(oyl-L-Ala-D-gamma-Glu-L-Lys-D-Ala-D-Ala) (R04573, EC 6.3.2.10). Catalysed by UDP-N-acetylmuramoyl-tripeptide--D-alanyl-D-alanine ligase: murF.
UDPMurNAc(oyl-L-Ala-D-gamma-Glu-L-Lys-D-Ala-D-Ala) <=> MurAc(oyl-L-Ala-D-gamma-Glu-L-Lys-D-Ala-D-Ala)-diphospho-undecaprenol. UDPMurNAc(oyl-L-Ala-D-gamma-Glu-L-Lys-D-Ala-D-Ala) + di-trans,poly-cis-Undecaprenyl phosphate <=> UMP + MurAc(oyl-L-Ala-D-gamma-Glu-L-Lys-D-Ala-D-Ala)-diphospho-undecaprenol (R05629, EC 2.7.8.13). Catalysed by phospho-N-acetylmuramoyl-pentapeptide-transferase: mraY.
MurAc(oyl-L-Ala-D-gamma-Glu-L-Lys-D-Ala-D-Ala)-diphospho-undecaprenol <=> Undecaprenyl-diphospho-N-acetylmuramoyl-(N-acetylglucosamine)-L-alanyl-gamma-D-glutamyl-L-lysyl-D-alanyl-D-alanine. MurAc(oyl-L-Ala-D-gamma-Glu-L-Lys-D-Ala-D-Ala)-diphospho-undecaprenol + UDP-N-acetyl-alpha-D-glucosamine <=> Undecaprenyl-diphospho-N-acetylmuramoyl-(N-acetylglucosamine)-L-alanyl-gamma-D-glutamyl-L-lysyl-D-alanyl-D-alanine + UDP (R05662, EC 2.4.1.227). Catalysed by UDP-N-acetylglucosamine--N-acetylmuramyl-(pentapeptide) pyrophosphoryl-undecaprenol N-acetylglucosamine transferase: murG.
XTP <=> Xanthosine 5'-phosphate. XTP + H2O <=> Xanthosine 5'-phosphate + Diphosphate (R02720, EC 3.6.1.66). Catalysed by XTP/dITP diphosphohydrolase: CJM1_1336.
Pantetheine <=> Pantetheine 4'-phosphate. ATP + Pantetheine <=> ADP + Pantetheine 4'-phosphate (R02971, EC 2.7.1.33). Catalysed by type III pantothenate kinase: coaX.
3-Mercaptolactate <=> Mercaptopyruvate. 3-Mercaptolactate + NAD+ <=> Mercaptopyruvate + NADH + H+ (R03104, EC 1.1.1.27). Catalysed by L-lactate dehydrogenase: ldh.
UDP-N-acetylmuramoyl-L-alanine <=> UDP-N-acetylmuramate. ATP + UDP-N-acetylmuramate + L-Alanine <=> ADP + Orthophosphate + UDP-N-acetylmuramoyl-L-alanine (R03193, EC 6.3.2.8). Catalysed by UDP-N-acetylmuramate--alanine ligase: murC (CJM1_1033).
2-Carboxy-2,5-dihydro-5-oxofuran-2-acetate <=> 2-Oxo-2,3-dihydrofuran-5-acetate. 2-Carboxy-2,5-dihydro-5-oxofuran-2-acetate <=> 2-Oxo-2,3-dihydrofuran-5-acetate + CO2 (R03470, EC 4.1.1.44). Catalysed by 4-carboxymuconolactone decarboxylase: CJM1_1495.
3'-AMP <=> Adenosine. 3'-AMP + H2O <=> Adenosine + Orthophosphate (R01562, EC 3.1.3.6). Catalysed by 5'/3'-nucleotidase: surE.
3'-UMP <=> Uridine. 3'-UMP + H2O <=> Uridine + Orthophosphate (R01877, EC 3.1.3.6). Catalysed by 5'/3'-nucleotidase: surE.
Carbamate <=> Carbamoyl phosphate. ATP + Carbamate <=> ADP + Carbamoyl phosphate (R01395, EC 6.3.5.5). Catalysed by carbamoyl-phosphate synthase large subunit: carB; carbamoyl-phosphate synthase small subunit: carA.
D-Allose 6-phosphate <=> D-Allulose 6-phosphate (R09030, EC 5.3.1.6). Catalysed by ribose 5-phosphate isomerase B: rpiB.
Hydrogen selenide <=> Selenophosphoric acid. ATP + Hydrogen selenide + H2O <=> AMP + Selenophosphoric acid + Orthophosphate (R03595, EC 2.7.9.3). Catalysed by selenide, water dikinase: selD (CJM1_1448).
Selenophosphoric acid <=> L-Selenocysteinyl-tRNA(Sec). L-Seryl-tRNA(Sec) + Selenophosphoric acid <=> L-Selenocysteinyl-tRNA(Sec) + Orthophosphate (R08219, EC 2.9.1.1). Catalysed by L-seryl-tRNA(Ser) seleniumtransferase: selA (CJM1_1339).
Linoleate <=> Phosphatidylcholine. Phosphatidylcholine + H2O <=> 1-Acyl-sn-glycero-3-phosphocholine + Linoleate (R07064, EC 3.1.1.4). Catalysed by phospholipase A1/A2: pldA.
Glutaminyl-tRNA <=> L-Glutamyl-tRNA(Gln). Glutaminyl-tRNA + L-Glutamate + Orthophosphate + ADP <=> L-Glutamyl-tRNA(Gln) + L-Glutamine + ATP + H2O (R03905, EC 6.3.5.7). Catalysed by aspartyl-tRNA(Asn)/glutamyl-tRNA(Gln) amidotransferase subunit A: gatA (CJM1_1037); aspartyl-tRNA(Asn)/glutamyl-tRNA(Gln) amidotransferase subunit B: gatB (CJM1_1179); aspartyl-tRNA(Asn)/glutamyl-tRNA(Gln) amidotransferase subunit C: gatC (CJM1_0376).
L-Glutamyl-tRNA(Gln) <=> L-Glutamate. ATP + L-Glutamate + tRNA(Gln) <=> AMP + Diphosphate + L-Glutamyl-tRNA(Gln) (R03651, EC 6.1.1.24). Catalysed by nondiscriminating glutamyl-tRNA synthetase: gltX1.
3'-CMP <=> Cytidine. 3'-CMP + H2O <=> Cytidine + Orthophosphate (R02370, EC 3.1.3.6). Catalysed by 5'/3'-nucleotidase: surE.
L-Selenocystathionine <=> Selenohomocysteine. L-Selenocystathionine + H2O <=> Selenohomocysteine + Ammonia + Pyruvate (R04941, EC 4.4.1.13). Catalysed by cysteine-S-conjugate beta-lyase: metC.
Selenohomocysteine <=> L-Selenomethionine. Selenohomocysteine + 5-Methyltetrahydropteroyltri-L-glutamate <=> L-Selenomethionine + Tetrahydropteroyltri-L-glutamate (R09365, EC 2.1.1.14). Catalysed by 5-methyltetrahydropteroyltriglutamate--homocysteine methyltransferase: metE.
L-Selenomethionine <=> Selenomethionyl-tRNA(Met). ATP + L-Selenomethionine + tRNA(Met) <=> AMP + Diphosphate + Selenomethionyl-tRNA(Met) (R04773, EC 6.1.1.10). Catalysed by methionyl-tRNA synthetase: metG (CJM1_0810).
Guanosine 3'-phosphate <=> Guanosine. Guanosine 3'-phosphate + H2O <=> Guanosine + Orthophosphate (R02148, EC 3.1.3.6). Catalysed by 5'/3'-nucleotidase: surE.
1-(1-Alkenyl)-sn-glycero-3-phosphoethanolamine <=> O-1-Alk-1-enyl-2-acyl-sn-glycero-3-phosphoethanolamine. O-1-Alk-1-enyl-2-acyl-sn-glycero-3-phosphoethanolamine + H2O <=> 1-(1-Alkenyl)-sn-glycero-3-phosphoethanolamine + Carboxylate (R07379, EC 3.1.1.4). Catalysed by phospholipase A1/A2: pldA.
L-Allothreonine <=> L-2-Amino-3-oxobutanoic acid. L-Allothreonine + NADP+ <=> L-2-Amino-3-oxobutanoic acid + NADPH + H+ (R10851, EC 1.1.1.381). Catalysed by 3-hydroxy acid dehydrogenase / malonic semialdehyde reductase: CJM1_0805.
(S)-2-Aminobutanoate <=> 2-Oxobutanoate. (S)-2-Aminobutanoate + 2-Oxoglutarate <=> 2-Oxobutanoate + L-Glutamate (R10991, EC 2.6.1.42). Catalysed by branched-chain amino acid aminotransferase: ilvE.
H. pylori KDO2-lipid IVA <=> Stearoyl-KDO2-lipid IVA. Octadecanoyl-[acyl-carrier protein] + H. pylori KDO2-lipid IVA <=> Stearoyl-KDO2-lipid IVA + Acyl-carrier protein (R12193, EC 2.3.1.-). Catalysed by Kdo2-lipid IVA lauroyltransferase/acyltransferase: htrB.
Acyl-[acyl-carrier protein] <=> Acyl phosphate. Acyl-[acyl-carrier protein] + Orthophosphate <=> Acyl phosphate + Acyl-carrier protein (R12240, EC 2.3.1.274). Catalysed by phosphate acyltransferase: plsX (CJM1_0309).
Acyl-[acyl-carrier protein] + Malonyl-[acyl-carrier protein] <=> 3-Oxoacyl-[acyl-carrier protein] + CO2 + Acyl-carrier protein (R02768, EC 2.3.1.179). Catalysed by 3-oxoacyl-[acyl-carrier-protein] synthase II: fabF.

Other genes on the map
ccoN (CJM1_1434): cytochrome c oxidase, Cbb3-type, subunit I [K00404; EC 7.1.1.9]
ccoO (CJM1_1433): cytochrome c oxidase, Cbb3-type, subunit II [K00405]
ccoP (CJM1_1431): Cytochrome c oxidase, cbb3-type, subunit III [K00406]
ccoQ (CJM1_1432): Cb-type cytochrome C oxidase subunit IV [K00407]
petA (CJM1_1168): ubiquinol-cytochrome c reductase, iron-sulfur subunit [K00411; EC 7.1.1.8]
petB (CJM1_1167): Cytochrome b [K00412]
petC (CJM1_1166): ubiquinol cytochrome c oxidoreductase, cytochrome c1 subunit [K00413]
atpB (CJM1_1185): ATP synthase subunit a [K02108]
atpF (CJM1_0101): ATP synthase F0 sector, B' subunit [K02109]
atpF (CJM1_0102): F-type H+-transporting ATPase subunit b [K02109]
atpE (CJM1_0900): ATP synthase subunit c [K02110]
atpA (CJM1_0104): ATP synthase subunit alpha [K02111; EC 7.1.2.2, 7.2.2.1]
atpD (CJM1_0106): ATP synthase subunit beta [K02112; EC 7.1.2.2, 7.2.2.1]
atpH (CJM1_0103): ATP synthase F1 sector, delta subunit [K02113]
atpC (CJM1_0107): ATP synthase epsilon chain [K02114]
atpG (CJM1_0105): ATP synthase gamma chain [K02115]
waaC (CJM1_1111): Lipopolysaccharide heptosyltransferase I [K02841; EC 2.4.99.23]
waaF (CJM1_1129): ADP-heptose--LPS heptosyltransferase [K02843; EC 2.4.99.24]
pbpB (CJM1_0500): cell division protein FtsI (penicillin-binding protein 3) [K03587; EC 3.4.16.4]
pbpA (CJM1_0486): penicillin-binding protein 1A [K05366; EC 2.4.99.28, 3.4.16.4]
pbpC (CJM1_0627): penicillin-binding protein 2 [K05515; EC 3.4.16.4]
cyf (CJM1_1136): cytochrome c [K08738]

The pathway described above: Metabolic pathways - Campylobacter jejuni subsp. jejuni M1
KEGG pathway cjm01100

Modules complete in this genome
Valine/isoleucine biosynthesis, pyruvate => valine / 2-oxobutanoate => isoleucine (M00019)
Serine biosynthesis, glycerate-3P => serine (M00020)
Cysteine biosynthesis, serine => cysteine (M00021)
Shikimate pathway, phosphoenolpyruvate + erythrose-4P => chorismate (M00022)
Tryptophan biosynthesis, chorismate => tryptophan (M00023)
Histidine biosynthesis, PRPP => histidine (M00026)
Adenine ribonucleotide biosynthesis, IMP => ADP,ATP (M00049)
Guanine ribonucleotide biosynthesis, IMP => GDP,GTP (M00050)
Pyrimidine ribonucleotide biosynthesis, UMP => UDP/UTP,CDP/CTP (M00052)
Cytochrome c oxidase, cbb3-type (M00156)
Deoxyribonucleotide biosynthesis, ADP/GDP/CDP/UDP => dATP/dGTP/dCTP/dUTP (M00053)
CMP-KDO biosynthesis, ribulose-5P => CMP-KDO (M00063)
ADP-LDmanHep biosynthesis, sedoheptulose-7P => ADP-LDmanHep (M00064)
NADH:quinone oxidoreductase, prokaryotes (M00144)
Citrate cycle, first carbon oxidation, oxaloacetate => 2-oxoglutarate (M00010)
Glycolysis, core module involving three-carbon compounds (M00002)
Gluconeogenesis, oxaloacetate => fructose-6P (M00003)
PRPP biosynthesis, ribose-5P => PRPP (M00005)
Pentose phosphate pathway, non-oxidative phase, fructose-6P => ribose-5P (M00007)
Proline biosynthesis, glutamate => proline (M00015)
Lysine biosynthesis, succinyl-DAP pathway, aspartate => lysine (M00016)
Threonine biosynthesis, aspartate => homoserine => threonine (M00018)
Coenzyme A biosynthesis, pantothenate => CoA (M00120)
Heme biosynthesis, plants and bacteria, glutamate => heme (M00121)
Biotin biosynthesis, pimeloyl-ACP/CoA => biotin (M00123)
Cytochrome bc1 complex respiratory unit (M00151)
Dissimilatory nitrate reduction, nitrate => ammonia (M00530)
Isoleucine biosynthesis, threonine => 2-oxobutanoate => isoleucine (M00570)
Pimeloyl-ACP biosynthesis, BioC-BioH pathway, malonyl-ACP => pimeloyl-ACP (M00572)
F-type ATPase, prokaryotes and chloroplasts (M00157)
Phosphate acetyltransferase-acetate kinase pathway, acetyl-CoA => acetate (M00579)
Leucine biosynthesis, 2-oxoisovalerate => 2-oxoisocaproate (M00432)
Fatty acid biosynthesis, initiation (M00082)
Fatty acid biosynthesis, elongation (M00083)
Pyruvate oxidation, pyruvate => acetyl-CoA (M00307)
Phosphatidylethanolamine (PE) biosynthesis, PA => PS => PE (M00093)
Arginine biosynthesis, ornithine => arginine (M00844)
Molybdenum cofactor biosynthesis, GTP => molybdenum cofactor (M00880)
Menaquinone biosynthesis, modified futalosine pathway (M00931)
Proline degradation, proline => glutamate (M00970)
UDP-GlcNAc biosynthesis, prokaryotes, Fru-6P => UDP-GlcNAc (M00909)
UDP-MurNAc biosynthesis, Fru-6P => UDP-MurNAc (M00995)
PreQ1 biosynthesis, GTP => 7-Aminomethyl-7-deazaguanine (M00988)
CMP-Pse5Ac7Ac biosynthesis, UDP-GlcNAc => CMP-Pse5Ac7Ac (M01007)
UDP-BacNAc4NAc biosynthesis, UDP-GlcNAc => UDP-BacNAc4NAc (M01010)
UDP-Galf biosynthesis, UDP-Glc => UDP-Galf (M01004)

Related pathways
Glycolysis / Gluconeogenesis; Citrate cycle (TCA cycle); Pentose phosphate pathway; Pentose and glucuronate interconversions; Fructose and mannose metabolism; Galactose metabolism; Fatty acid biosynthesis; Secondary bile acid biosynthesis; Ubiquinone and other terpenoid-quinone biosynthesis; Oxidative phosphorylation; Arginine biosynthesis; Purine metabolism; Pyrimidine metabolism; Alanine, aspartate and glutamate metabolism; Glycine, serine and threonine metabolism; Monobactam biosynthesis; Cysteine and methionine metabolism; Valine, leucine and isoleucine degradation; Valine, leucine and isoleucine biosynthesis; Lysine biosynthesis; Arginine and proline metabolism; Carbapenem biosynthesis; Histidine metabolism; Tyrosine metabolism; Phenylalanine metabolism; Benzoate degradation; Tryptophan metabolism; Phenylalanine, tyrosine and tryptophan biosynthesis; Novobiocin biosynthesis; Taurine and hypotaurine metabolism; Selenocompound metabolism; Cyanoamino acid metabolism; D-Amino acid metabolism; Glutathione metabolism; Starch and sucrose metabolism; Amino sugar and nucleotide sugar metabolism; Streptomycin biosynthesis; Polyketide sugar unit biosynthesis; Acarbose and validamycin biosynthesis; Lipopolysaccharide biosynthesis; O-Antigen nucleotide sugar biosynthesis; Exopolysaccharide biosynthesis; Peptidoglycan biosynthesis; Teichoic acid biosynthesis; Glycerolipid metabolism; Inositol phosphate metabolism; Glycerophospholipid metabolism; Ether lipid metabolism; alpha-Linolenic acid metabolism; Pyruvate metabolism; Aminobenzoate degradation; Glyoxylate and dicarboxylate metabolism; Propanoate metabolism; Butanoate metabolism; C5-Branched dibasic acid metabolism; One carbon pool by folate; Methane metabolism; Carbon fixation by Calvin cycle; Other carbon fixation pathways; Thiamine metabolism; Riboflavin metabolism; Vitamin B6 metabolism; Nicotinate and nicotinamide metabolism; Pantothenate and CoA biosynthesis; Biotin metabolism; Folate biosynthesis; Porphyrin metabolism; Terpenoid backbone biosynthesis; Nitrogen metabolism; Sulfur metabolism; Biosynthesis of various plant secondary metabolites
